Brevundimonas-naejangsanensis (paromita98/RECONSTRUCTION-OF-GENOME-SCALE-METABOLIC-MODEL): (5Z)-dodecenoate biosynthesis I
Organism: Brevundimonas naejangsanensis
57 reactions and 9 genes.

reaction | equation | compartment | EC | gene rule | PMID
Dodecanoyl-[acyl-carrier protein]:malonyl-CoA C-acyltransferase(decarboxylating, oxoacyl- and enoyl-reducing) | H+ + NADH + (2E)-Dodecenoyl-[acp] -> NAD + Dodecanoyl-ACP | cytosol | 2.3.1.86 | NZ_CP032707_1_1225646_1224900 or NZ_CP032707_1_187914_189416 or NZ_CP032707_1_2546047_2547633 | -
dodecanoyl-[acyl-carrier-protein]:malonyl-[acyl-carrier-protein] C-acyltransferase (decarboxylating) | H+ + Dodecanoyl-ACP + Malonyl-acyl-carrierprotein- -> CO2 + 3-oxotetradecanoyl-acp + ACP | cytosol | 2.3.1.179, 2.3.1.41 | NZ_CP032707_1_187914_189416 or NZ_CP032707_1_2507340_2506090 or NZ_CP032707_1_2546047_2547633 or NZ_CP032707_1_2792809_2791844 or NZ_CP032707_1_32510_31239 or NZ_CP032707_1_981574_982797 | -
(3R)-3-Hydroxytetradecanoyl-[acyl-carrier-protein]:NADP+ oxidoreductase | NADP + HMA <-> H+ + NADPH + 3-oxotetradecanoyl-acp | cytosol | 2.3.1.86 | NZ_CP032707_1_187914_189416 or NZ_CP032707_1_2546047_2547633 or NZ_CP032707_1_33795_33058 | -
(3R)-3-Hydroxybutanoyl-[acyl-carrier-protein] hydro-lyase | (R)-3-Hydroxybutanoyl-[acyl-carrier protein] -> H2O + But-2-enoyl-[acyl-carrier protein] | cytosol | 4.2.1.59, 4.2.1.58, 4.2.1.60, 4.2.1.61 | NZ_CP032707_1_980989_981471 | -
Butyryl-[acyl-carrier protein]:malonyl-CoA C-acyltransferase(decarboxylating, oxoacyl- and enoyl-reducing) | H+ + NADH + But-2-enoyl-[acyl-carrier protein] -> NAD + Butyryl-ACP | cytosol | 2.3.1.86 | NZ_CP032707_1_1225646_1224900 or NZ_CP032707_1_187914_189416 or NZ_CP032707_1_2546047_2547633 | -
butyryl-[acyl-carrier protein]:malonyl-[acyl-carrier-protein] C-acyltransferase (decarboxylating) | H+ + Butyryl-ACP + Malonyl-acyl-carrierprotein- -> CO2 + 3-Oxohexanoyl-[acp] + ACP | cytosol | 2.3.1.179, 2.3.1.41 | NZ_CP032707_1_187914_189416 or NZ_CP032707_1_2507340_2506090 or NZ_CP032707_1_2546047_2547633 or NZ_CP032707_1_2792809_2791844 or NZ_CP032707_1_32510_31239 or NZ_CP032707_1_981574_982797 | -
(3R)-3-Hydroxyhexanoyl-[acyl-carrier-protein]:NADP+ oxidoreductase | NADP + D-3-Hydroxyhexanoyl-[acp] <-> H+ + NADPH + 3-Oxohexanoyl-[acp] | cytosol | 2.3.1.86 | NZ_CP032707_1_187914_189416 or NZ_CP032707_1_2546047_2547633 or NZ_CP032707_1_33795_33058 | -
3-hydroxyacyl-[acyl-carrier-protein] dehydratase (n-C4:0) | (R)-3-Hydroxyacyl-[acyl-carrier protein] <-> H2O + But-2-enoyl-[acyl-carrier protein] | cytosol | 4.2.1.59, 4.2.1.58, 4.2.1.60, 4.2.1.61 | NZ_CP032707_1_980989_981471 | -
(3R)-3-Hydroxybutanoyl-[acyl-carrier-protein] hydro-lyase | D-3-Hydroxyhexanoyl-[acp] <-> H2O + (2E)-Hexenoyl-[acp] | cytosol | 2.3.1.86 | NZ_CP032707_1_187914_189416 or NZ_CP032707_1_2546047_2547633 or NZ_CP032707_1_980989_981471 | -
Hexanoyl-[acyl-carrier protein]:malonyl-CoA C-acyltransferase(decarboxylating, oxoacyl- and enoyl-reducing) | H+ + NADH + (2E)-Hexenoyl-[acp] -> NAD + Hexanoyl-ACP | cytosol | 2.3.1.86 | NZ_CP032707_1_1225646_1224900 or NZ_CP032707_1_187914_189416 or NZ_CP032707_1_2546047_2547633 | -
hexanoyl-[acyl-carrier protein]:malonyl-[acyl-carrier-protein] C-acyltransferase (decarboxylating) | H+ + Hexanoyl-ACP + Malonyl-acyl-carrierprotein- -> CO2 + 3-oxooctanoyl-acp + ACP | cytosol | 2.3.1.179, 2.3.1.41 | NZ_CP032707_1_187914_189416 or NZ_CP032707_1_2507340_2506090 or NZ_CP032707_1_2546047_2547633 or NZ_CP032707_1_2792809_2791844 or NZ_CP032707_1_32510_31239 or NZ_CP032707_1_981574_982797 | -
(3R)-3-Hydroxyoctanoyl-[acyl-carrier-protein]:NADP+ oxidoreductase | NADP + (R)-3-Hydroxyoctanoyl-[acyl-carrier protein] <-> H+ + NADPH + 3-oxooctanoyl-acp | cytosol | 2.3.1.86 | NZ_CP032707_1_187914_189416 or NZ_CP032707_1_2546047_2547633 or NZ_CP032707_1_33795_33058 | -
(3R)-3-Hydroxypalmitoyl-[acyl-carrier-protein] hydro-lyase | R-3-hydroxypalmitoyl-acyl-carrierprotein- <-> H2O + (2E)-Hexadecenoyl-[acp] | cytosol | 2.3.1.86 | NZ_CP032707_1_187914_189416 or NZ_CP032707_1_2546047_2547633 or NZ_CP032707_1_980989_981471 | -
Hexadecanoyl-[acyl-carrier protein]:malonyl-CoA C-acyltransferase(decarboxylating, oxoacyl- and enoyl-reducing) | H+ + NADH + (2E)-Hexadecenoyl-[acp] -> NAD + hexadecanoyl-acp | cytosol | 2.3.1.86 | NZ_CP032707_1_1225646_1224900 or NZ_CP032707_1_187914_189416 or NZ_CP032707_1_2546047_2547633 | -
trans hexadecenoyl-[acp] reductase | H+ + NADH + (2E)-Hexadecenoyl-[acp] -> NAD + Palmitoyl-ACP | cytosol | 1.3.1.9 | NZ_CP032707_1_1225646_1224900 | -
3-oxoacyl-[acyl-carrier-protein] synthase (n-C18:0) | H+ + Malonyl-acyl-carrierprotein- + Palmitoyl-ACP -> CO2 + ACP + 3-Oxooctadecanoyl-[acyl-carrier protein] | cytosol | 2.3.1.179, 2.3.1.41 | NZ_CP032707_1_2507340_2506090 or NZ_CP032707_1_32510_31239 or NZ_CP032707_1_981574_982797 | -
3-oxoacyl-[acyl-carrier-protein] reductase (n-C18:0) | H+ + NADPH + 3-Oxooctadecanoyl-[acyl-carrier protein] <-> NADP + R-3-Hydroxyoctadecanoyl-acyl-carrierprotein- | cytosol | 1.1.1.100 | NZ_CP032707_1_33795_33058 | -
3-hydroxyacyl-[acyl-carrier-protein] dehydratase (n-C18:0) | R-3-Hydroxyoctadecanoyl-acyl-carrierprotein- -> H2O + trans-octadec-2-enoyl-[acyl-carrier protein] | cytosol | 4.2.1.59, 4.2.1.58, 4.2.1.60, 4.2.1.61 | NZ_CP032707_1_980989_981471 | -
(3R)-3-Hydroxybutanoyl-[acyl-carrier-protein] hydro-lyase | (R)-3-Hydroxyoctanoyl-[acyl-carrier protein] -> H2O + (2E)-Octenoyl-[acp] | cytosol | 2.3.1.86 | NZ_CP032707_1_187914_189416 or NZ_CP032707_1_2546047_2547633 or NZ_CP032707_1_980989_981471 | -
Octanoyl-[acyl-carrier protein]:malonyl-CoA C-acyltransferase(decarboxylating, oxoacyl- and enoyl-reducing) | H+ + NADH + (2E)-Octenoyl-[acp] -> NAD + Octanoyl-ACP | cytosol | 2.3.1.86 | NZ_CP032707_1_1225646_1224900 or NZ_CP032707_1_187914_189416 or NZ_CP032707_1_2546047_2547633 | -
Octanoyl-[acyl-carrier protein]:malonyl-[acyl-carrier-protein] C-acyltransferase (decarboxylating) | H+ + Octanoyl-ACP + Malonyl-acyl-carrierprotein- -> CO2 + 3-oxodecanoyl-acp + ACP | cytosol | 2.3.1.179, 2.3.1.41 | NZ_CP032707_1_187914_189416 or NZ_CP032707_1_2507340_2506090 or NZ_CP032707_1_2546047_2547633 or NZ_CP032707_1_2792809_2791844 or NZ_CP032707_1_32510_31239 or NZ_CP032707_1_981574_982797 | -
(3R)-3-Hydroxydecanoyl-[acyl-carrier-protein]:NADP+ oxidoreductase | H+ + NADPH + 3-oxodecanoyl-acp -> NADP + (R)-3-Hydroxydecanoyl-[acyl-carrier protein] | cytosol | 2.3.1.86 | NZ_CP032707_1_187914_189416 or NZ_CP032707_1_2546047_2547633 or NZ_CP032707_1_33795_33058 | -
(3R)-3-Hydroxybutanoyl-[acyl-carrier-protein] hydro-lyase | (R)-3-Hydroxydecanoyl-[acyl-carrier protein] <-> H2O + (2E)-Decenoyl-[acp] | cytosol | 2.3.1.86 | NZ_CP032707_1_187914_189416 or NZ_CP032707_1_2546047_2547633 or NZ_CP032707_1_980989_981471 | -
Decanoyl-[acyl-carrier protein]:malonyl-CoA C-acyltransferase(decarboxylating, oxoacyl- and enoyl-reducing) | H+ + NADH + (2E)-Decenoyl-[acp] -> NAD + Decanoyl-ACP | cytosol | 2.3.1.86 | NZ_CP032707_1_1225646_1224900 or NZ_CP032707_1_187914_189416 or NZ_CP032707_1_2546047_2547633 | -
Decanoyl-[acyl-carrier protein]:malonyl-[acyl-carrier-protein] C-acyltransferase (decarboxylating) | H+ + Decanoyl-ACP + Malonyl-acyl-carrierprotein- -> CO2 + 3-oxododecanoyl-acp + ACP | cytosol | 2.3.1.179, 2.3.1.41 | NZ_CP032707_1_187914_189416 or NZ_CP032707_1_2507340_2506090 or NZ_CP032707_1_2546047_2547633 or NZ_CP032707_1_2792809_2791844 or NZ_CP032707_1_32510_31239 or NZ_CP032707_1_981574_982797 | -
(3R)-3-Hydroxydodecanoyl-[acyl-carrier-protein]:NADP+ oxidoreductase | NADP + D-3-Hydroxydodecanoyl-[acp] <-> H+ + NADPH + 3-oxododecanoyl-acp | cytosol | 2.3.1.86 | NZ_CP032707_1_187914_189416 or NZ_CP032707_1_2546047_2547633 or NZ_CP032707_1_33795_33058 | -
(3R)-3-Hydroxypalmitoyl-[acyl-carrier-protein] hydro-lyase | HMA <-> H2O + (2E)-Tetradecenoyl-[acp] | cytosol | 2.3.1.86 | NZ_CP032707_1_187914_189416 or NZ_CP032707_1_2546047_2547633 or NZ_CP032707_1_980989_981471 | -
Tetradecanoyl-[acyl-carrier protein]:malonyl-CoA C-acyltransferase(decarboxylating, oxoacyl- and enoyl-reducing) | H+ + NADH + (2E)-Tetradecenoyl-[acp] -> NAD + Myristoyl-ACP | cytosol | 2.3.1.86 | NZ_CP032707_1_1225646_1224900 or NZ_CP032707_1_187914_189416 or NZ_CP032707_1_2546047_2547633 | -
Tetradecanoyl-[acyl-carrier protein]:malonyl-[acyl-carrier-protein] C-acyltransferase (decarboxylating) | H+ + Myristoyl-ACP + Malonyl-acyl-carrierprotein- -> CO2 + 3-oxohexadecanoyl-acp + ACP | cytosol | 2.3.1.179, 2.3.1.41 | NZ_CP032707_1_187914_189416 or NZ_CP032707_1_2507340_2506090 or NZ_CP032707_1_2546047_2547633 or NZ_CP032707_1_2792809_2791844 or NZ_CP032707_1_32510_31239 or NZ_CP032707_1_981574_982797 | -
(3R)-3-Hydroxypalmitoyl-[acyl-carrier-protein]:NADP+ oxidoreductase | NADP + R-3-hydroxypalmitoyl-acyl-carrierprotein- <-> H+ + NADPH + 3-oxohexadecanoyl-acp | cytosol | 2.3.1.86 | NZ_CP032707_1_187914_189416 or NZ_CP032707_1_2546047_2547633 or NZ_CP032707_1_33795_33058 | -
(3R)-3-Hydroxybutanoyl-[acyl-carrier protein]:NADP+ oxidoreductase | NADP + (R)-3-Hydroxybutanoyl-[acyl-carrier protein] <-> H+ + NADPH + Acetoacetyl-ACP | cytosol | 2.3.1.86 | NZ_CP032707_1_187914_189416 or NZ_CP032707_1_2546047_2547633 or NZ_CP032707_1_33795_33058 | -
acyl-[acyl-carrier-protein]:NAD+ oxidoreductase | H+ + NADH + trans-2,3-Dehydroacyl-[acyl-carrier protein] -> NAD + Acyl-[acyl-carrier protein] | cytosol | 1.3.1.9 | NZ_CP032707_1_1225646_1224900 | -
(3R)-3-Hydroxypalmitoyl-[acyl-carrier protein] hydro-lyase | R-3-hydroxypalmitoyl-acyl-carrierprotein- <-> H2O + 2-Hexadecenoyl-[acyl-carrier protein] | cytosol | 4.2.1.59, 4.2.1.58, 4.2.1.60, 4.2.1.61 | NZ_CP032707_1_980989_981471 | -
rxn07579 | H+ + NADH + (2E)-Octadecenoyl-[acp] -> NAD + Stearoyl-[acyl-carrier protein] | cytosol | 1.3.1.9 | NZ_CP032707_1_1225646_1224900 | -
3-oxoacyl-[acyl-carrier-protein] synthase (n-C12:1) | H+ + Malonyl-acyl-carrierprotein- + cis-dec-3-enoyl-[acyl-carrier protein] -> CO2 + ACP + 3-oxo-cis-dodec-5-enoyl-[acyl-carrier protein] | cytosol | 2.3.1.179, 2.3.1.41 | NZ_CP032707_1_2507340_2506090 or NZ_CP032707_1_32510_31239 or NZ_CP032707_1_981574_982797 | -
3-oxoacyl-[acyl-carrier-protein] reductase (n-C12:1) | H+ + NADPH + 3-oxo-cis-dodec-5-enoyl-[acyl-carrier protein] <-> NADP + (R)-3-hydroxy-cis-dodec-5-enoyl-[acyl-carrier protein] | cytosol | 1.1.1.100 | NZ_CP032707_1_33795_33058 | -
3-hydroxyacyl-[acyl-carrier-protein] dehydratase (n-C12:1) | (R)-3-hydroxy-cis-dodec-5-enoyl-[acyl-carrier protein] -> H2O + trans-3-cis-5-dodecenoyl-[acyl-carrier protein] | cytosol | 4.2.1.59, 4.2.1.58, 4.2.1.60, 4.2.1.61 | NZ_CP032707_1_980989_981471 | -
enoyl-[acyl-carrier-protein] reductase (NADH) (n-C12:1) | H+ + NADH + trans-3-cis-5-dodecenoyl-[acyl-carrier protein] <-> NAD + cis-dodec-5-enoyl-[acyl-carrier protein] | cytosol | 1.3.1.9 | NZ_CP032707_1_1225646_1224900 | -
3-oxoacyl-[acyl-carrier-protein] synthase (n-C14:1) | H+ + Malonyl-acyl-carrierprotein- + cis-dodec-5-enoyl-[acyl-carrier protein] -> CO2 + ACP + 3-oxo-cis-myristol-7-eoyl-[acyl-carrier protein] | cytosol | 2.3.1.179, 2.3.1.41 | NZ_CP032707_1_2507340_2506090 or NZ_CP032707_1_32510_31239 or NZ_CP032707_1_981574_982797 | -
3-oxoacyl-[acyl-carrier-protein] reductase (n-C14:1) | H+ + NADPH + 3-oxo-cis-myristol-7-eoyl-[acyl-carrier protein] <-> NADP + (R)-3-hydroxy-cis-myristol-7-eoyl-[acyl-carrier protein] | cytosol | 1.1.1.100 | NZ_CP032707_1_33795_33058 | -
3-hydroxyacyl-[acyl-carrier-protein] dehydratase (n-C14:1) | (R)-3-hydroxy-cis-myristol-7-eoyl-[acyl-carrier protein] -> H2O + trans-3-cis-7-myristoleoyl-[acyl-carrier protein] | cytosol | 4.2.1.59, 4.2.1.58, 4.2.1.60, 4.2.1.61 | NZ_CP032707_1_980989_981471 | -
enoyl-[acyl-carrier-protein] reductase (NADH) (n-C14:1) | H+ + NADH + trans-3-cis-7-myristoleoyl-[acyl-carrier protein] <-> NAD + Tetradecenoyl-ACP | cytosol | 1.3.1.9 | NZ_CP032707_1_1225646_1224900 | -
3-oxoacyl-[acyl-carrier-protein] synthase (n-C16:1) | H+ + Malonyl-acyl-carrierprotein- + Tetradecenoyl-ACP -> CO2 + ACP + 3-oxo-cis-palm-9-eoyl-[acyl-carrier protein] | cytosol | 2.3.1.179, 2.3.1.41 | NZ_CP032707_1_2507340_2506090 or NZ_CP032707_1_32510_31239 or NZ_CP032707_1_981574_982797 | -
3-oxoacyl-[acyl-carrier-protein] reductase (n-C16:1) | H+ + NADPH + 3-oxo-cis-palm-9-eoyl-[acyl-carrier protein] <-> NADP + (R)-3-hydroxy-cis-palm-9-eoyl-[acyl-carrier protein] | cytosol | 1.1.1.100 | NZ_CP032707_1_33795_33058 | -
3-hydroxyacyl-[acyl-carrier-protein] dehydratase (n-C16:1) | (R)-3-hydroxy-cis-palm-9-eoyl-[acyl-carrier protein] -> H2O + trans-3-cis-9-palmitoleoyl-[acyl-carrier protein] | cytosol | 4.2.1.59, 4.2.1.58, 4.2.1.60, 4.2.1.61 | NZ_CP032707_1_980989_981471 | -
enoyl-[acyl-carrier-protein] reductase (NADH) (n-C16:1) | H+ + NADH + trans-3-cis-9-palmitoleoyl-[acyl-carrier protein] <-> NAD + Hexadecenoyl-ACP | cytosol | 1.3.1.9 | NZ_CP032707_1_1225646_1224900 | -
3-oxoacyl-[acyl-carrier-protein] synthase (n-C18:1) | H+ + Malonyl-acyl-carrierprotein- + Hexadecenoyl-ACP -> CO2 + ACP + 3-oxo-cis-vacc-11-enoyl-[acyl-carrier protein] | cytosol | 2.3.1.179, 2.3.1.41 | NZ_CP032707_1_2507340_2506090 or NZ_CP032707_1_32510_31239 or NZ_CP032707_1_981574_982797 | -
3-oxoacyl-[acyl-carrier-protein] reductase (n-C18:1) | H+ + NADPH + 3-oxo-cis-vacc-11-enoyl-[acyl-carrier protein] <-> NADP + (R)-3-hydroxy-cis-vacc-11-enoyl-[acyl-carrier protein] | cytosol | 1.1.1.100 | NZ_CP032707_1_33795_33058 | -
3-hydroxyacyl-[acyl-carrier-protein] dehydratase (n-C18:1) | (R)-3-hydroxy-cis-vacc-11-enoyl-[acyl-carrier protein] -> H2O + trans-3-cis-11-vacceoyl-[acyl-carrier protein] | cytosol | 4.2.1.59, 4.2.1.58, 4.2.1.60, 4.2.1.61 | NZ_CP032707_1_980989_981471 | -
enoyl-[acyl-carrier-protein] reductase (NADH) (n-C18:1) | H+ + NADH + trans-3-cis-11-vacceoyl-[acyl-carrier protein] <-> NAD + Octadecenoyl-ACP | cytosol | 1.3.1.9 | NZ_CP032707_1_1225646_1224900 | -
b-ketoacyl synthetase (Iso-C14:0) | 12 H+ + 8 NADPH + 4 Malonyl-acyl-carrierprotein- + Iso-C6:0 ACP -> 4 H2O + 4 CO2 + 8 NADP + 4 ACP + Iso-C14:0 ACP | cytosol | 2.3.1.179, 2.3.1.41 | NZ_CP032707_1_2507340_2506090 or NZ_CP032707_1_32510_31239 or NZ_CP032707_1_981574_982797 | -
b-ketoacyl synthetase (Iso-C15:0) | 12 H+ + 8 NADPH + 4 Malonyl-acyl-carrierprotein- + Iso-C7:0 ACP -> 4 H2O + 4 CO2 + 8 NADP + 4 ACP + iso-C15:0 ACP | cytosol | 2.3.1.179, 2.3.1.41 | NZ_CP032707_1_2507340_2506090 or NZ_CP032707_1_32510_31239 or NZ_CP032707_1_981574_982797 | -
b-ketoacyl synthetase (C15:0) | 15 H+ + 10 NADPH + 5 Malonyl-acyl-carrierprotein- + Fatty Acid (n-C5:0 ACP) -> 5 H2O + 5 CO2 + 10 NADP + 5 ACP + pentadecanoyl-ACP (n-C15:0ACP) | cytosol | 2.3.1.179, 2.3.1.41 | NZ_CP032707_1_2507340_2506090 or NZ_CP032707_1_32510_31239 or NZ_CP032707_1_981574_982797 | -
b-ketoacyl synthetase (Iso-C16:0) | 15 H+ + 10 NADPH + 5 Malonyl-acyl-carrierprotein- + Iso-C6:0 ACP -> 5 H2O + 5 CO2 + 10 NADP + 5 ACP + Iso-C16:0 ACP | cytosol | 2.3.1.179, 2.3.1.41 | NZ_CP032707_1_2507340_2506090 or NZ_CP032707_1_32510_31239 or NZ_CP032707_1_981574_982797 | -
b-ketoacyl synthetase (C17:0) | 18 H+ + 12 NADPH + 6 Malonyl-acyl-carrierprotein- + Fatty Acid (n-C5:0 ACP) -> 6 H2O + 6 CO2 + 12 NADP + 6 ACP + heptadecanoyl-ACP (n-C17:0ACP) | cytosol | 2.3.1.179, 2.3.1.41 | NZ_CP032707_1_2507340_2506090 or NZ_CP032707_1_32510_31239 or NZ_CP032707_1_981574_982797 | -
MALONYL-ACPDECARBOX-RXN | H+ + Malonyl-acyl-carrierprotein- -> CO2 + Acetyl-ACP | cytosol | 2.3.1.179, 2.3.1.41 | NZ_CP032707_1_2507340_2506090 or NZ_CP032707_1_32510_31239 or NZ_CP032707_1_981574_982797 | -
Acyl-[acyl-carrier-protein]:malonyl-[acyl-carrier-protein] C-acyltransferase (decarboxylating) | H+ + Malonyl-acyl-carrierprotein- + Acetyl-ACP -> CO2 + Acetoacetyl-ACP + ACP | cytosol | 2.3.1.179, 2.3.1.41 | NZ_CP032707_1_187914_189416 or NZ_CP032707_1_2507340_2506090 or NZ_CP032707_1_2546047_2547633 or NZ_CP032707_1_2792809_2791844 or NZ_CP032707_1_32510_31239 or NZ_CP032707_1_981574_982797 | -

Genes: NZ_CP032707_1_1225646_1224900, NZ_CP032707_1_187914_189416, NZ_CP032707_1_2546047_2547633, NZ_CP032707_1_980989_981471, NZ_CP032707_1_33795_33058, NZ_CP032707_1_2507340_2506090, NZ_CP032707_1_2792809_2791844, NZ_CP032707_1_32510_31239, NZ_CP032707_1_981574_982797